# Citrate cycle (TCA cycle) - Streptococcus pneumoniae G54 (serotype 19F)
KEGG pathway spx00020
Organism: Streptococcus pneumoniae G54 (serotype 19F) (Prokaryotes > Bacteria > Bacilli > Streptococcus)
Projected from a reference pathway through KEGG orthologs, so not all of it need apply to this organism.
Class: Metabolism > Carbohydrate metabolism

[Pyruvate oxidation, pyruvate => acetyl-CoA (module M00307, complete in this genome)]
(1) Pyruvate + Thiamin diphosphate => 2-(alpha-Hydroxyethyl)thiamine diphosphate. Pyruvate + Thiamin diphosphate <=> 2-(alpha-Hydroxyethyl)thiamine diphosphate + CO2 (R00014, EC 1.2.4.1). Catalysed by pyruvate dehydrogenase E1 component subunit alpha: SPG_1065; pyruvate dehydrogenase E1 component subunit beta: SPG_1064.
(2) 2-(alpha-Hydroxyethyl)thiamine diphosphate + Enzyme N6-(lipoyl)lysine <=> [Dihydrolipoyllysine-residue acetyltransferase] S-acetyldihydrolipoyllysine + Thiamin diphosphate (R03270, EC 1.2.4.1). Catalysed by pyruvate dehydrogenase E1 component subunit alpha: SPG_1065; pyruvate dehydrogenase E1 component subunit beta: SPG_1064.
(3) [Dihydrolipoyllysine-residue acetyltransferase] S-acetyldihydrolipoyllysine <=> Acetyl-CoA + Enzyme N6-(dihydrolipoyl)lysine. Acetyl-CoA + Enzyme N6-(dihydrolipoyl)lysine <=> CoA + [Dihydrolipoyllysine-residue acetyltransferase] S-acetyldihydrolipoyllysine (R02569, EC 2.3.1.12). Catalysed by pyruvate dehydrogenase E2 component (dihydrolipoyllysine-residue acetyltransferase): SPG_1063.
* Alternative to steps 1-3: Pyruvate => Acetyl-CoA. Pyruvate + CoA + NAD+ <=> Acetyl-CoA + CO2 + NADH + H+ (R00209, EC 1.2.1.104). Catalysed by pyruvate dehydrogenase E1 component subunit alpha: SPG_1065; pyruvate dehydrogenase E1 component subunit beta: SPG_1064; dihydrolipoyl dehydrogenase: lpdA (SPG_1062); pyruvate dehydrogenase E2 component (dihydrolipoyllysine-residue acetyltransferase): SPG_1063.
(4) Enzyme N6-(dihydrolipoyl)lysine <=> Enzyme N6-(lipoyl)lysine. Enzyme N6-(dihydrolipoyl)lysine + NAD+ <=> Enzyme N6-(lipoyl)lysine + NADH + H+ (R07618, EC 1.8.1.4). Catalysed by dihydrolipoyl dehydrogenase: lpdA.

[Modules complete in this genome]
* Pyruvate oxidation, pyruvate => acetyl-CoA (M00307)
